Nucleotide interconversion in Bacillus mycoides CER074
Subsystem of AGORA2 Bacillus mycoides CER074, a genome-scale metabolic model of Bacillus mycoides CER074, version 2.01. It holds 77 reactions and 77 genes.

reaction | equation | compartment | EC | gene rule | PMID
23PDE2: 2,3-Cyclic UMP 3-nucleotidohydrolase | 2,3-cyclic UMP(1-) + Water => 3-UMP(2-) + proton | cytosol | 3.1.4.16 | WP_002128579.1 or IEY_RS09635 or IEY_RS14760 or WP_002032306.1 or WP_002131206.1 or IEY_RS07095 | -
23PDE4: 2,3-Cyclic CMP 3-nucleotidohydrolase | 2,3-Cyclic CMP + Water => 3-cmp + proton | cytosol | 3.1.4.16 | WP_002032306.1 or WP_002131206.1 or IEY_RS07095 or IEY_RS14760 or WP_002128579.1 or IEY_RS09635 | -
23PDE7: 2,3-Cyclic AMP 3-nucleotidohydrolase | 2,3-Cyclic AMP + Water => 3-AMP(2-) + proton | cytosol | 3.1.4.16 | IEY_RS09635 or WP_002128579.1 or IEY_RS14760 or IEY_RS07095 or WP_002131206.1 or WP_002032306.1 | -
23PDE9: 2,3-Cyclic GMP 3-nucleotidohydrolase | 2,3-Cyclic GMP + Water => 3-GMP + proton | cytosol | 3.1.4.16 | WP_002128579.1 or IEY_RS14760 or IEY_RS09635 or WP_002032306.1 or WP_002131206.1 or IEY_RS07095 | -
ADK1: Adenylate Kinase | AMP + ATP <=> 2 ADP | cytosol | 2.7.4.3 | 1053199.3.5399_17.peg | -
ADK2: adenylate kinase (Inorganic triphosphate) | AMP + triphosphate(5-) <=> ADP + Diphosphate | cytosol | 2.7.4.3 | IEY_RS26340 or WP_002124689.1 | -
ADK3: Adentylate Kinase (GTP) | AMP + GTP <=> ADP + GDP | cytosol | 2.7.4.10, 2.7.4.4 | 1053199.3.5399_17.peg | -
ADNCYC: Adenylate Cyclase | ATP => 3,5-cyclic AMP(1-) + Diphosphate | cytosol | 4.6.1.1 | IEY_RS21365 or IEY_RS21365 | -
ADPRDP: ADPribose Diphosphatase | ADPribose + Water => AMP + 2 proton + alpha-D-Ribose 5-phosphate | cytosol | 3.6.1.13 | WP_002128967.1 or WP_002126999.1 or IEY_RS07240 | -
BPNT: 3, 5-Bisphosphate Nucleotidase | Water + adenosine 3,5-bismonophosphate(4-) => AMP + hydrogenphosphate | cytosol | 3.1.3.7, 3.1.3.97 | - | -
CYTDK1: ATPcytidine 5-Phosphotransferase | ATP + Cytidine => ADP + CMP + proton | cytosol | 2.7.1.213, 2.7.1.48 | IEY_RS05830 or (WP_002015274.1 or WP_002127973.1 or IEY_RS12850 or WP_002127927.1 or IEY_RS22235 or IEY_RS12635) | -
CYTDK2: cytidine kinase (GTP) | Cytidine + GTP => CMP + GDP + proton | cytosol | 2.7.1.213, 2.7.1.48 | IEY_RS05830 or (IEY_RS12850 or WP_002127973.1 or WP_002015274.1 or IEY_RS12635 or IEY_RS22235 or WP_002127927.1) | -
CYTK1: Cytidylate Kinase (CMP) | ATP + CMP <=> ADP + CDP | cytosol | 2.7.4.14, 2.7.4.25 | IEY_RS19795 or WP_002011798.1 | -
ADK5: adenylate kinase (CTP) | AMP + CTP <=> ADP + CDP | cytosol | - | 1053199.3.5399_17.peg | -
NDPK3: Nucleoside-Diphosphate Kinase (ATP:CDP) | ATP + CDP <=> ADP + CTP | cytosol | 2.7.4.6 | IEY_RS19705 or WP_000415879.1 | -
RNTR3: ribonucleoside-triphosphate reductase (CTP) | CTP + Reduced thioredoxin => dCTP + Water + Oxidized thioredoxin | cytosol | 1.17.4.2 | IEY_RS10090 or WP_002128496.1 | -
ADK8: adenylate kinase (dCTP) | AMP + dCTP <=> ADP + dCDP | cytosol | - | 1053199.3.5399_17.peg | -
CYTK2: Cytidylate Kinase (dCMP) | ATP + dCMP <=> ADP + dCDP | cytosol | 2.7.4.13, 2.7.4.14, 2.7.4.25 | WP_002011798.1 or IEY_RS19795 | -
NDPK7: Nucleoside-Diphosphate Kinase (ATP:dCDP) | ATP + dCDP <=> ADP + dCTP | cytosol | 2.7.4.6 | IEY_RS19705 or WP_000415879.1 | -
RNDR3: Ribonucleoside-Diphosphate Reductase (CDP) | CDP + Reduced thioredoxin => dCDP + Water + Oxidized thioredoxin | cytosol | 1.17.4.1 | IEY_RS20505 and unknown gene and IEY_RS20520 | -
DURIK1: Deoxyuridine Kinase (ATP:Deoxyuridine) | ATP + Deoxyuridine => ADP + dUMP + proton | cytosol | 2.7.1.145, 2.7.1.21 | (IEY_RS01215 or WP_002016305.1) or WP_002030679.1 | -
TMDS: Thymidylate Synthase | dUMP + 5,10-Methylenetetrahydrofolate => 7,8-Dihydrofolate + dTMP | cytosol | 2.1.1.45 | 1053199.3.3406_20.peg | -
DTMPK: DTMP Kinase | ATP + dTMP => ADP + dTDP | cytosol | 2.7.4.12, 2.7.4.13, 2.7.4.9 | IEY_RS00260 or WP_002130202.1 | -
ADK10: adenylate kinase (dTTP) | AMP + dTTP <=> ADP + dTDP | cytosol | - | 1053199.3.5399_17.peg | -
NDPK4: Nucleoside-Diphosphate Kinase (ATP:dTDP) | ATP + dTDP <=> ADP + dTTP | cytosol | 2.7.4.6 | IEY_RS19705 or WP_000415879.1 | -
URIDK3: ATP:dUMP Phosphotransferase | ATP + dUMP <=> ADP + dUDP | cytosol | 3.2.1.18 | IEY_RS08365 or WP_002014492.1 | -
ADK11: adenylate kinase (dUTP) | AMP + dUTP <=> ADP + dUDP | cytosol | - | 1053199.3.5399_17.peg | -
NDPK6: Nucleoside-Diphosphate Kinase (ATP:dUDP) | ATP + dUDP <=> ADP + dUTP | cytosol | 2.7.4.6 | IEY_RS19705 or WP_000415879.1 | -
DURIPP: Deoxyuridine Phosphorylase | Deoxyuridine + hydrogenphosphate <=> 2-Deoxy-D-ribose 1-phosphate + uracil | cytosol | 2.4.2.1, 2.4.2.2, 2.4.2.3, 2.4.2.4 | (IEY_RS07280 or IEY_RS19960 or IEY_RS03100) or (IEY_RS18160 or IEY_RS07285 or WP_002067030.1 or WP_002126836.1) or (WP_000110704.1 or WP_001078443.1) | -
INSH: Inosine hydrolase | Water + Inosine => Hypoxanthine + D-ribose | cytosol | 3.2.2.8 | (IEY_RS02235 or IEY_RS13420 or IEY_RS14470 or WP_002127811.1 or IEY_RS15875 or IEY_RS10270 or IEY_RS18205 or WP_002129879.1) or WP_002015480.1 | -
r0395: Hypoxanthine:Oxygen Oxidoreductase | Water + Hypoxanthine + O2 => Hydrogen peroxide + Xanthine | cytosol | 1.17.3.2 | WP_002128496.1 | -
PUNP7: Purine-Nucleoside Phosphorylase (Xanthosine) | hydrogenphosphate + xanthosine <=> alpha-D-Ribose 1-phosphate + Xanthine | cytosol | 2.4.2.-, 2.4.2.1 | (IEY_RS03100 or IEY_RS19960 or IEY_RS07280) or (WP_000110704.1 or WP_001078443.1) | -
PUNP1: Purine-Nucleoside Phosphorylase (Adenosine) | Adenosine + hydrogenphosphate <=> Adenine + alpha-D-Ribose 1-phosphate | cytosol | 2.4.2.1 | (IEY_RS07280 or IEY_RS19960 or IEY_RS03100) or (WP_001078443.1 or WP_000110704.1) | -
ADD: adenine deaminase | Adenine + Water + proton => Hypoxanthine + Ammonium | cytosol | 3.5.4.2 | IEY_RS12780 or WP_002127945.1 | -
NDPK1: Nucleoside-Diphosphate Kinase (ATP:GDP) | ATP + GDP <=> ADP + GTP | cytosol | 2.7.4.6 | IEY_RS19705 or WP_000415879.1 | -
NDPK10: Nucleoside-Diphosphate Kinase (ATP:DIDP) | ATP + dIDP <=> ADP + dITP(4-) | cytosol | 2.7.4.6 | WP_000415879.1 | -
NDPK2: Nucleoside-Diphosphate Kinase (ATP:UDP) | ATP + UDP <=> ADP + UTP | cytosol | 2.7.4.6 | 1053199.3.4066_16.peg | -
CTPS1: CTP Synthase (NH3) | ATP + Ammonium + UTP => ADP + CTP + 2 proton + hydrogenphosphate | cytosol | 6.3.4.2 | (WP_002127350.1 or IEY_RS01175) or (WP_002129394.1 or IEY_RS04675) | -
CYTDK4: UTPcytidine 5-phosphotransferase | Cytidine + UTP => CMP + proton + UDP | cytosol | 2.7.1.48 | IEY_RS05830 or (IEY_RS12850 or WP_002015274.1 or WP_002127973.1 or IEY_RS12635 or IEY_RS22235 or WP_002127927.1) | -
RNTR4: ribonucleoside-triphosphate reductase (UTP) | Reduced thioredoxin + UTP => dUTP + Water + Oxidized thioredoxin | cytosol | 1.17.4.2 | IEY_RS10090 or WP_002128496.1 | -
UTPATPT: Uridine triphosphate:AMP phosphotransferase | AMP + UTP <=> ADP + UDP | cytosol | 2.7.4.10 | 1053199.3.5399_17.peg | -
NPPH: ATP:nucleoside-phosphate phosphotransferase | ATP + Nucleoside phosphate <=> ADP + Nucleoside diphosphate | cytosol | - | WP_002014492.1 or IEY_RS08365 | -
NTPPH: NTP phosphohydrolase | Water + Nucleoside triphosphate <=> proton + Nucleoside diphosphate + hydrogenphosphate | cytosol | - | WP_002129280.1 | -
NTD7: 5-Nucleotidase (AMP) | AMP + Water => Adenosine + hydrogenphosphate | cytosol | 3.1.3.5 | IEY_RS07210 | -
ADNK1: Adenosine Kinase | Adenosine + ATP => ADP + AMP + proton | cytosol | 2.7.1.20, 2.7.1.74 | WP_002129351.1 or IEY_RS04910 | -
RNDR1: Ribonucleoside-Diphosphate Reductase (ADP) | ADP + Reduced thioredoxin => dADP + Water + Oxidized thioredoxin | cytosol | 1.17.4.1 | IEY_RS20505 and unknown gene and IEY_RS20520 | -
ADK7: adenylate kinase (dATP) | AMP + dATP <=> ADP + dADP | cytosol | - | 1053199.3.5399_17.peg | -
GK2: guanylate kinase (GMPdATP) | dATP + GMP <=> dADP + GDP | cytosol | 2.7.4.8 | WP_002014492.1 or IEY_RS08365 | -
NDPK8: Nucleoside-Diphosphate Kinase (ATP:dADP) | ATP + dADP <=> ADP + dATP | cytosol | 2.7.4.6 | IEY_RS19705 or WP_000415879.1 | -
r0345: ATP:AMP Phosphotransferase Ec:2.7.4.11 | ATP + dAMP(2-) <=> ADP + dADP | cytosol | 2.7.4.11 | WP_002124689.1 or IEY_RS26340 | -
RNDR2: Ribonucleoside-Diphosphate Reductase (GDP) | GDP + Reduced thioredoxin => dGDP + Water + Oxidized thioredoxin | cytosol | 1.17.4.1 | IEY_RS20505 and unknown gene and IEY_RS20520 | -
ADK9: adenylate kinase (dGTP) | AMP + dGTP <=> ADP + dGDP | cytosol | - | 1053199.3.5399_17.peg | -
DGK1: Deoxyguanylate Kinase (dGMP:ATP) | ATP + dGMP <=> ADP + dGDP | cytosol | 2.7.4.12, 2.7.4.13, 2.7.4.8 | (WP_002014492.1 or IEY_RS08365) or (IEY_RS08365 or WP_002014492.1) | -
NDPK5: Nucleoside-Diphosphate Kinase (ATP:dGDP) | ATP + dGDP <=> ADP + dGTP | cytosol | 2.7.4.6 | IEY_RS19705 or WP_000415879.1 | -
RNDR4: Ribonucleoside-Diphosphate Reductase (UDP) | Reduced thioredoxin + UDP => dUDP + Water + Oxidized thioredoxin | cytosol | 1.17.4.1 | IEY_RS20520 and unknown gene and IEY_RS20505 | -
RNTR1: ribonucleoside-triphosphate reductase (ATP) | ATP + Reduced thioredoxin => dATP + Water + Oxidized thioredoxin | cytosol | 1.17.4.2 | IEY_RS10090 or WP_002128496.1 | -
RNTR2: ribonucleoside-triphosphate reductase (GTP) | GTP + Reduced thioredoxin => dGTP + Water + Oxidized thioredoxin | cytosol | 1.17.4.2 | IEY_RS10090 or WP_002128496.1 | -
SADT: Sulfate Adenylyltransferase | ATP + proton + sulfate => 5-adenylyl sulfate(2-) + Diphosphate | cytosol | 2.7.7.4 | 1053199.3.4869_11.peg or 1053199.3.4871_4.peg | -
ADSK: Adenylyl-Sulfate Kinase | 5-adenylyl sulfate(2-) + ATP => ADP + proton + Phosphoadenosine phosphosulfate | cytosol | 2.7.1.25 | 1053199.3.4162.peg | -
TMDK1: Thymidine Kinase (ATP:Thymidine) | ATP + Thymidine => ADP + dTMP + proton | cytosol | 2.7.1.145, 2.7.1.21 | (WP_002016305.1 or IEY_RS01215) or WP_002030679.1 | -
UMPK: UMP Kinase | ATP + UMP <=> ADP + UDP | cytosol | 2.7.4.14, 2.7.4.22, 2.7.4.4 | (WP_002124689.1 or IEY_RS26340) or (IEY_RS08365 or WP_002014492.1) | -
ADSS: Adenylosuccinate Synthase | L-aspartate + GTP + IMP => N6-(1,2-Dicarboxyethyl)-AMP + GDP + 2 proton + hydrogenphosphate | cytosol | 6.3.4.4 | 1053199.3.96.peg | -
CYTDK3: ITPcytidine 5-phosphotransferase | Cytidine + ITP(3-) => CMP + proton + IDP(3-) | cytosol | 2.7.4.14 | IEY_RS19795 or WP_002011798.1 | -
NDPK9: Nucleoside-Diphosphate Kinase (ATP:IDP) | ATP + IDP(3-) <=> ADP + ITP(3-) | cytosol | 2.7.4.6 | IEY_RS19705 or WP_000415879.1 | -
DADNK: Deoxyadenosine Kinase | ATP + 2-deoxyadenosine => ADP + dAMP(2-) + proton | cytosol | 2.7.1.145, 2.7.1.74, 2.7.1.76 | (IEY_RS00315 or IEY_RS00310) and (IEY_RS00315 or WP_002130737.1 or IEY_RS00310) | -
NTD6: 5-Nucleotidase (dAMP) | dAMP(2-) + Water => 2-deoxyadenosine + hydrogenphosphate | cytosol | 3.1.3.5, 3.1.3.89 | IEY_RS07210 | -
GK1: Guanylate Kinase (GMP:ATP) | ATP + GMP <=> ADP + GDP | cytosol | 2.7.4.8 | (WP_002014492.1 or IEY_RS08365) or (WP_002014492.1 or IEY_RS08365) | -
GMPR: GMP Reductase | GMP + 2 proton + Nicotinamide adenine dinucleotide phosphate - reduced => IMP + Nicotinamide adenine dinucleotide phosphate + Ammonium | cytosol | 1.7.1.7 | 1053199.3.107.peg | -
IMPD: IMP Dehydrogenase | Water + IMP + Nicotinamide adenine dinucleotide => proton + Nicotinamide adenine dinucleotide - reduced + Xanthosine 5-phosphate | cytosol | 1.1.1.205 | 1053199.3.5271_19.peg | -
GMPS2: GMP Synthase | ATP + L-glutamine + Water + Xanthosine 5-phosphate => AMP + L-glutamate + GMP + 2 proton + Diphosphate | cytosol | 6.3.5.2 | 1053199.3.66_17.peg | -
NTD9: 5-Nucleotidase (GMP) | GMP + Water => Guanosine + hydrogenphosphate | cytosol | 3.1.3.5 | IEY_RS07210 | -
GNNUC: Guanosine ribohydrolase | Guanosine + Water => Guanine + D-ribose | cytosol | 3.2.2.1 | IEY_RS14470 or IEY_RS02235 or IEY_RS13420 or IEY_RS10270 or WP_002129879.1 or IEY_RS18205 or WP_002127811.1 or IEY_RS15875 | -
r1384: Guanosine Aminohydrolase | Guanosine + Water + proton <=> Ammonium + xanthosine | cytosol | 3.5.4.15 | IEY_RS20195 or WP_002086731.1 | -
XTSNH: Xanthosine hydrolase | Water + xanthosine => D-ribose + Xanthine | cytosol | 3.2.2.8 | IEY_RS14470 or IEY_RS13420 or IEY_RS02235 or IEY_RS10270 or WP_002129879.1 or IEY_RS18205 or WP_002127811.1 or IEY_RS15875 | -
NTD10: 5-Nucleotidase (XMP) | Water + Xanthosine 5-phosphate => hydrogenphosphate + xanthosine | cytosol | 3.1.3.5 | IEY_RS07210 | -
NTD8: 5-Nucleotidase (dGMP) | dGMP + Water => Deoxyguanosine + hydrogenphosphate | cytosol | 3.1.3.5, 3.1.3.89 | IEY_RS07210 | -
r0456: ATP:Deoxyguanosine 5-Phosphotransferase | ATP + Deoxyguanosine => ADP + dGMP + proton | cytosol | 2.7.1.113 | ((IEY_RS00315 or IEY_RS00310) and (IEY_RS00310 or IEY_RS00315 or WP_002130737.1)) or (IEY_RS00310 or WP_002130737.1 or IEY_RS00315) | -